Pathway: Biosynthesis of nucleotide sugars - Planococcus sp. PAMC 21323
KEGG pathway pln01250
Organism: Planococcus sp. PAMC 21323 (Prokaryotes > Bacteria > Bacilli > Planococcus)
The steps and any description are KEGG's general ones. This genome's genes are matched to them by orthology.
Class: Pathway map

UDP-MurNAc biosynthesis, Fru-6P => UDP-MurNAc (module M00995, complete in this genome)
1. D-Fructose 6-phosphate => D-Glucosamine 6-phosphate. L-Glutamine + D-Fructose 6-phosphate <=> L-Glutamate + D-Glucosamine 6-phosphate (R00768, EC 2.6.1.16). Catalysed by glutamine---fructose-6-phosphate transaminase (isomerizing): Plano_0094.
2. D-Glucosamine 6-phosphate => alpha-D-Glucosamine 1-phosphate. alpha-D-Glucosamine 1-phosphate <=> D-Glucosamine 6-phosphate (R02060, EC 5.4.2.10). Catalysed by phosphoglucosamine mutase: Plano_0093.
3. alpha-D-Glucosamine 1-phosphate => N-Acetyl-alpha-D-glucosamine 1-phosphate. Acetyl-CoA + alpha-D-Glucosamine 1-phosphate <=> CoA + N-Acetyl-alpha-D-glucosamine 1-phosphate (R05332, EC 2.3.1.157). Catalysed by bifunctional UDP-N-acetylglucosamine pyrophosphorylase / glucosamine-1-phosphate N-acetyltransferase: Plano_3063.
4. N-Acetyl-alpha-D-glucosamine 1-phosphate => UDP-N-acetyl-alpha-D-glucosamine. UTP + N-Acetyl-alpha-D-glucosamine 1-phosphate <=> Diphosphate + UDP-N-acetyl-alpha-D-glucosamine (R00416, EC 2.7.7.23). Catalysed by bifunctional UDP-N-acetylglucosamine pyrophosphorylase / glucosamine-1-phosphate N-acetyltransferase: Plano_3063.
5. UDP-N-acetyl-alpha-D-glucosamine => UDP-N-acetyl-3-(1-carboxyvinyl)-D-glucosamine. Phosphoenolpyruvate + UDP-N-acetyl-alpha-D-glucosamine <=> UDP-N-acetyl-3-(1-carboxyvinyl)-D-glucosamine + Orthophosphate (R00660, EC 2.5.1.7). Catalysed by UDP-N-acetylglucosamine 1-carboxyvinyltransferase: Plano_2390, Plano_2415.
6. UDP-N-acetyl-3-(1-carboxyvinyl)-D-glucosamine => UDP-N-acetylmuramate. UDP-N-acetylmuramate + NAD+ <=> UDP-N-acetyl-3-(1-carboxyvinyl)-D-glucosamine + NADH + H+ (R03191, EC 1.3.1.98). Catalysed by UDP-N-acetylmuramate dehydrogenase: Plano_0383. Alternatively: UDP-N-acetylmuramate + NADP+ <=> UDP-N-acetyl-3-(1-carboxyvinyl)-D-glucosamine + NADPH + H+ (R03192, EC 1.3.1.98). Catalysed by UDP-N-acetylmuramate dehydrogenase: Plano_0383.

UDP-L-FucNAc biosynthesis, UDP-GlcNAc => UDP-L-FucNAc (module M00923, complete in this genome)
1. UDP-N-acetyl-alpha-D-glucosamine => UDP-2-acetamido-2,6-dideoxy-beta-L-arabino-hexos-4-ulose. UDP-N-acetyl-alpha-D-glucosamine <=> UDP-2-acetamido-2,6-dideoxy-beta-L-arabino-hexos-4-ulose + H2O (R09697, EC 4.2.1.115). Catalysed by UDP-N-acetylglucosamine 4,6-dehydratase: Plano_2328.
2. UDP-2-acetamido-2,6-dideoxy-beta-L-arabino-hexos-4-ulose <=> UDP-2-acetamido-2,6-dideoxy-beta-L-lyxo-4-hexulose (R12553, EC 1.1.1.367). Catalysed by UDP-2-acetamido-2,6-beta-L-arabino-hexul-4-ose reductase: Plano_2327.
3. UDP-2-acetamido-2,6-dideoxy-beta-L-lyxo-4-hexulose => UDP-2-acetamido-2,6-dideoxy-beta-L-talose. UDP-2-acetamido-2,6-dideoxy-beta-L-lyxo-4-hexulose + NADPH + H+ <=> UDP-2-acetamido-2,6-dideoxy-beta-L-talose + NADP+ (R12552, EC 1.1.1.367). Catalysed by UDP-2-acetamido-2,6-beta-L-arabino-hexul-4-ose reductase: Plano_2327.
4. UDP-2-acetamido-2,6-dideoxy-beta-L-talose <=> UDP-N-acetyl-beta-L-fucosamine (R10676, EC 5.1.3.28). Catalysed by UDP-N-acetyl-L-fucosamine synthase: Plano_2326.

UDP-Glc biosynthesis, Glc => UDP-Glc (module M00549, complete in this genome)
1. alpha-D-Glucose => alpha-D-Glucose 6-phosphate. ATP + alpha-D-Glucose <=> ADP + alpha-D-Glucose 6-phosphate (R01786, EC 2.7.1.2). Catalysed by glucokinase: Plano_0509.
2. alpha-D-Glucose 6-phosphate => D-Glucose 1-phosphate. D-Glucose 1-phosphate <=> alpha-D-Glucose 6-phosphate (R00959, EC 5.4.2.2). Catalysed by phosphoglucomutase: Plano_0829.
3. D-Glucose 1-phosphate => UDP-glucose. UTP + D-Glucose 1-phosphate <=> Diphosphate + UDP-glucose (R00289, EC 2.7.7.9). Catalysed by UTP--glucose-1-phosphate uridylyltransferase: Plano_2255, Plano_2280.

GDP-L-Fuc biosynthesis, GDP-Man => GDP-L-Fuc (module M01016, complete in this genome)
1. GDP-mannose => GDP-4-dehydro-6-deoxy-D-mannose. GDP-mannose <=> GDP-4-dehydro-6-deoxy-D-mannose + H2O (R00888, EC 4.2.1.47). Catalysed by GDPmannose 4,6-dehydratase: Plano_2262.
2. GDP-4-dehydro-6-deoxy-D-mannose => GDP-L-fucose. GDP-L-fucose + NADP+ <=> GDP-4-dehydro-6-deoxy-D-mannose + NADPH + H+ (R05692, EC 1.1.1.271). Catalysed by GDP-L-fucose synthase: Plano_2263.

UDP-ManNAcA biosynthesis, UDP-GlcNAc => UDP-ManNAcA (module M01014, complete in this genome)
1. UDP-N-acetyl-alpha-D-glucosamine <=> UDP-N-acetyl-D-mannosamine (R00420, EC 5.1.3.14). Catalysed by UDP-N-acetylglucosamine 2-epimerase (non-hydrolysing): Plano_2319, Plano_2401.
2. UDP-N-acetyl-D-mannosamine => UDP-N-acetyl-D-mannosaminouronate. UDP-N-acetyl-D-mannosamine + 2 NAD+ + H2O <=> UDP-N-acetyl-D-mannosaminouronate + 2 NADH + 2 H+ (R03317, EC 1.1.1.336). Catalysed by UDP-N-acetyl-D-mannosaminuronic acid dehydrogenase: Plano_2320.

GDP-D-Rha4N biosynthesis, Fru-6P => GDP-D-Rha4N (module M01006, partly present)
1. D-Fructose 6-phosphate <=> D-Mannose 6-phosphate. D-Mannose 6-phosphate <=> D-Fructose 6-phosphate (R00772, EC 5.3.1.8). Catalysed by mannose-6-phosphate isomerase: Plano_2256.
2. D-Mannose 6-phosphate => D-Mannose 1-phosphate. Reaction R01818. No gene is listed for this step.
3. D-Mannose 1-phosphate => GDP-mannose. GTP + D-Mannose 1-phosphate <=> Diphosphate + GDP-mannose (R00885, EC 2.7.7.13). Catalysed by mannose-1-phosphate guanylyltransferase: Plano_2257.
4. GDP-mannose => GDP-4-dehydro-6-deoxy-D-mannose. Reaction R00888 (Plano_2262), as in step 1 of module M01016.
5. GDP-4-dehydro-6-deoxy-D-mannose => GDP-4-amino-4,6-dideoxy-alpha-D-mannose. Reaction R10460. No gene is listed for this step.

dTDP-L-Rha biosynthesis, Glc-1P => dTDP-L-Rha (module M00793, partly present)
1. D-Glucose 1-phosphate => dTDP-glucose. dTTP + D-Glucose 1-phosphate <=> Diphosphate + dTDP-glucose (R02328, EC 2.7.7.24). Catalysed by glucose-1-phosphate thymidylyltransferase: Plano_2267.
2. dTDP-glucose => dTDP-4-oxo-6-deoxy-D-glucose. dTDP-glucose <=> dTDP-4-oxo-6-deoxy-D-glucose + H2O (R06513, EC 4.2.1.46). Catalysed by dTDP-glucose 4,6-dehydratase: Plano_2266, Plano_2342.
3. dTDP-4-oxo-6-deoxy-D-glucose => dTDP-4-dehydro-beta-L-rhamnose. Reaction R06514. No gene is listed for this step.
4. dTDP-4-dehydro-beta-L-rhamnose => dTDP-L-rhamnose. Reaction R02777. No gene is listed for this step.

UDP-GalNAcA biosynthesis, UDP-GlcNAc => UDP-GalNAcA (module M01036, partly present)
1. UDP-N-acetyl-alpha-D-glucosamine => UDP-N-acetyl-2-amino-2-deoxy-D-glucuronate. UDP-N-acetyl-alpha-D-glucosamine + 2 NAD+ + H2O <=> UDP-N-acetyl-2-amino-2-deoxy-D-glucuronate + 2 NADH + 2 H+ (R00421, EC 1.1.1.136). Catalysed by UDP-N-acetyl-D-glucosamine/UDP-N-acetyl-D-galactosamine dehydrogenase: Plano_2207.
2. UDP-N-acetyl-2-amino-2-deoxy-D-glucuronate <=> UDP-N-acetyl-D-galactosaminuronic acid. Reaction R08706. No gene is listed for this step.
3. From the substrate of step 1: UDP-N-acetyl-alpha-D-glucosamine <=> UDP-N-acetyl-D-galactosamine. Reaction R00418. No gene is listed for this step.
4. UDP-N-acetyl-D-galactosamine => UDP-N-acetyl-D-galactosaminuronic acid. UDP-N-acetyl-D-galactosamine + 2 NAD+ + H2O <=> UDP-N-acetyl-D-galactosaminuronic acid + 2 NADH + 2 H+ (R06894, EC 1.1.1.-). Catalysed by UDP-N-acetyl-D-glucosamine/UDP-N-acetyl-D-galactosamine dehydrogenase: Plano_2207.

Further reactions
- UDP-N-acetyl-alpha-D-glucosamine => UDP-2-acetamido-4-dehydro-2,6-dideoxyglucose. UDP-N-acetyl-alpha-D-glucosamine <=> UDP-2-acetamido-4-dehydro-2,6-dideoxyglucose + H2O (R10266, EC 4.2.1.135). Catalysed by UDP-N-acetylglucosamine 4,6-dehydratase: Plano_2334.
- UDP-glucose => UDP-glucuronate. UDP-glucose + H2O + 2 NAD+ <=> UDP-glucuronate + 2 NADH + 2 H+ (R00286, EC 1.1.1.22). Catalysed by UDPglucose 6-dehydrogenase: Plano_2254.
- UDP-glucose <=> UDP-alpha-D-galactose (R00291, EC 5.1.3.2). Catalysed by UDP-glucose 4-epimerase: Plano_2273.
- D-Glucose 1-phosphate => ADP-glucose. ATP + D-Glucose 1-phosphate <=> Diphosphate + ADP-glucose (R00948, EC 2.7.7.27). Catalysed by glucose-1-phosphate adenylyltransferase: Plano_0249, Plano_0250.
- alpha-D-Glucose 6-phosphate <=> D-Fructose 6-phosphate (R13199, EC 5.3.1.9). Catalysed by glucose-6-phosphate isomerase: Plano_0706.
- UDP-glucose => UDP-6-sulfoquinovose. UDP-glucose + Sulfite <=> UDP-6-sulfoquinovose + H2O (R05775, EC 3.13.1.1). Catalysed by UDP-sulfoquinovose synthase: Plano_0683.
- D-Fructose => D-Fructose 6-phosphate. ATP + D-Fructose <=> ADP + D-Fructose 6-phosphate (R00760, EC 2.7.1.4). Catalysed by fructokinase: Plano_2634.

Modules complete in this genome
- UDP-Glc biosynthesis, Glc => UDP-Glc (M00549)
- UDP-L-FucNAc biosynthesis, UDP-GlcNAc => UDP-L-FucNAc (M00923)
- UDP-GlcNAc biosynthesis, prokaryotes, Fru-6P => UDP-GlcNAc (M00909)
- UDP-MurNAc biosynthesis, Fru-6P => UDP-MurNAc (M00995)
- GDP-L-Fuc biosynthesis, GDP-Man => GDP-L-Fuc (M01016)
- UDP-ManNAcA biosynthesis, UDP-GlcNAc => UDP-ManNAcA (M01014)
